A KEGG organism pathway
Organism: Psychromicrobium lacuslunae (Prokaryotes > Bacteria > Actinomycetota > Psychromicrobium)
Projected from a reference pathway through KEGG orthologs, so not all of it need apply to this organism.

Reaction sequence 1
(1) L-Aspartate => Iminoaspartate. L-Aspartate + NAD+ <=> Iminoaspartate + NADH + H+ (R07410, EC 1.4.1.21). Catalysed by aspartate dehydrogenase: UM93_05805. Alternatively: L-Aspartate + NADP+ <=> Iminoaspartate + NADPH + H+ (R07407, EC 1.4.1.21). Catalysed by aspartate dehydrogenase: UM93_05805.
(2) Iminoaspartate => Quinolinate. Quinolinate + 2 H2O + Orthophosphate <=> Iminoaspartate + Glycerone phosphate (R04292, EC 2.5.1.72). Catalysed by quinolinate synthase: UM93_06715.
(3) Quinolinate => Nicotinate D-ribonucleotide. Nicotinate D-ribonucleotide + Diphosphate + CO2 <=> Quinolinate + 5-Phospho-alpha-D-ribose 1-diphosphate (R03348, EC 2.4.2.19). Catalysed by nicotinate-nucleotide pyrophosphorylase (carboxylating): UM93_06705.
(4) Nicotinate D-ribonucleotide => Deamino-NAD+. ATP + Nicotinate D-ribonucleotide <=> Diphosphate + Deamino-NAD+ (R03005, EC 2.7.7.18). Catalysed by nicotinate-nucleotide adenylyltransferase: UM93_05625.
(5) Deamino-NAD+ => NAD+. ATP + Deamino-NAD+ + Ammonia <=> AMP + Diphosphate + NAD+ (R00189, EC 6.3.1.5). Catalysed by NAD+ synthase: UM93_15205.

Reaction sequence 2
(1) UMP <=> UDP. ATP + UMP <=> ADP + UDP (R00158, EC 2.7.4.22). Catalysed by uridylate kinase: pyrH (UM93_01290).
(2) UDP <=> UTP. ATP + UDP <=> ADP + UTP (R00156, EC 2.7.4.6). Catalysed by nucleoside-diphosphate kinase: UM93_05695.
(3) UTP => CTP. ATP + UTP + Ammonia <=> ADP + Orthophosphate + CTP (R00571, EC 6.3.4.2). Catalysed by CTP synthase: UM93_02285. Alternatively: ATP + UTP + L-Glutamine + H2O <=> ADP + Orthophosphate + CTP + L-Glutamate (R00573, EC 6.3.4.2). Catalysed by CTP synthase: UM93_02285.
(4) CTP <=> CDP. ATP + CDP <=> ADP + CTP (R00570, EC 2.7.4.6). Catalysed by nucleoside-diphosphate kinase: UM93_05695.

Reaction sequence 3
(1) Pantothenate => D-4'-Phosphopantothenate. ATP + Pantothenate <=> ADP + D-4'-Phosphopantothenate (R03018, EC 2.7.1.33). Catalysed by type I pantothenate kinase: UM93_09435.
(2) D-4'-Phosphopantothenate => (R)-4'-Phosphopantothenoyl-L-cysteine. CTP + D-4'-Phosphopantothenate + L-Cysteine <=> CMP + Diphosphate + (R)-4'-Phosphopantothenoyl-L-cysteine (R04231, EC 6.3.2.5). Catalysed by phosphopantothenoylcysteine decarboxylase / phosphopantothenate---cysteine ligase: UM93_04755.
(3) (R)-4'-Phosphopantothenoyl-L-cysteine => Pantetheine 4'-phosphate. (R)-4'-Phosphopantothenoyl-L-cysteine <=> Pantetheine 4'-phosphate + CO2 (R03269, EC 4.1.1.36). Catalysed by phosphopantothenoylcysteine decarboxylase / phosphopantothenate---cysteine ligase: UM93_04755.
(4) Pantetheine 4'-phosphate => Dephospho-CoA. ATP + Pantetheine 4'-phosphate <=> Diphosphate + Dephospho-CoA (R03035, EC 2.7.7.3). Catalysed by pantetheine-phosphate adenylyltransferase: UM93_06355.
(5) Dephospho-CoA => CoA. ATP + Dephospho-CoA <=> ADP + CoA (R00130, EC 2.7.1.24). Catalysed by dephospho-CoA kinase: coaE (UM93_03715).

Reaction sequence 4
(1) Pimeloyl-[acyl-carrier protein] => 8-Amino-7-oxononanoate. Pimeloyl-[acyl-carrier protein] + L-Alanine <=> 8-Amino-7-oxononanoate + Acyl-carrier protein + CO2 (R10124, EC 2.3.1.47). Catalysed by 8-amino-7-oxononanoate synthase: UM93_10170.
(2) New starting compound: Pimeloyl-CoA => 8-Amino-7-oxononanoate. Pimeloyl-CoA + L-Alanine <=> 8-Amino-7-oxononanoate + CoA + CO2 (R03210, EC 2.3.1.47). Catalysed by 8-amino-7-oxononanoate synthase: UM93_10170.
(3) 8-Amino-7-oxononanoate => 7,8-Diaminononanoate. S-Adenosyl-L-methionine + 8-Amino-7-oxononanoate <=> S-Adenosyl-4-methylthio-2-oxobutanoate + 7,8-Diaminononanoate (R03231, EC 2.6.1.62). Catalysed by adenosylmethionine---8-amino-7-oxononanoate aminotransferase: UM93_10175.
(4) 7,8-Diaminononanoate => Dethiobiotin. ATP + 7,8-Diaminononanoate + CO2 <=> ADP + Orthophosphate + Dethiobiotin (R03182, EC 6.3.3.3). Catalysed by dethiobiotin synthetase: UM93_10160.
(5) Dethiobiotin => Biotin. Dethiobiotin + Sulfur donor + 2 S-Adenosyl-L-methionine + 2 e- + 2 H+ <=> Biotin + 2 L-Methionine + 2 5'-Deoxyadenosine (R01078, EC 2.8.1.6). Catalysed by biotin synthase: UM93_10180.

Reaction sequence 5
(1) IMP => N6-(1,2-Dicarboxyethyl)-AMP. GTP + IMP + L-Aspartate <=> GDP + Orthophosphate + N6-(1,2-Dicarboxyethyl)-AMP (R01135, EC 6.3.4.4). Catalysed by adenylosuccinate synthase: UM93_15415.
(2) N6-(1,2-Dicarboxyethyl)-AMP => AMP. N6-(1,2-Dicarboxyethyl)-AMP <=> Fumarate + AMP (R01083, EC 4.3.2.2). Catalysed by adenylosuccinate lyase: UM93_12300.
(3) AMP => ADP. ATP + AMP <=> 2 ADP (R00127, EC 2.7.4.3). Catalysed by adenylate kinase: UM93_09580.
(4) ADP => ATP. ATP + NDP <=> ADP + Nucleoside triphosphate (R00331, EC 2.7.4.6). Catalysed by nucleoside-diphosphate kinase: UM93_05695.

Reaction sequence 6
(1) Tetrahydrofolate => 5,10-Methylenetetrahydrofolate. 5,10-Methylenetetrahydrofolate + Glycine + H2O <=> Tetrahydrofolate + L-Serine (R00945, EC 2.1.2.1). Catalysed by glycine hydroxymethyltransferase: UM93_09380, UM93_16845.
(2) 5,10-Methylenetetrahydrofolate <=> 5,10-Methenyltetrahydrofolate. 5,10-Methylenetetrahydrofolate + NADP+ <=> 5,10-Methenyltetrahydrofolate + NADPH (R01220, EC 1.5.1.5). Catalysed by methylenetetrahydrofolate dehydrogenase (NADP+) / methenyltetrahydrofolate cyclohydrolase: UM93_00020, UM93_16850.
(3) 5,10-Methenyltetrahydrofolate <=> 10-Formyltetrahydrofolate. 5,10-Methenyltetrahydrofolate + H2O <=> 10-Formyltetrahydrofolate + H+ (R01655, EC 3.5.4.9). Catalysed by methylenetetrahydrofolate dehydrogenase (NADP+) / methenyltetrahydrofolate cyclohydrolase: UM93_00020, UM93_16850.
(4) 10-Formyltetrahydrofolate => Tetrahydrofolate. Tetrahydrofolate + Formate + ATP <=> ADP + Orthophosphate + 10-Formyltetrahydrofolate (R00943, EC 6.3.4.3). Catalysed by formate--tetrahydrofolate ligase: UM93_09330.

Reaction sequence 7
(1) Octanoyl-[acp] => [Lipoyl-carrier protein E2]-N6-octanoyl-L-lysine. Octanoyl-[acp] + Lipoyl-carrier protein E2 <=> [Lipoyl-carrier protein E2]-N6-octanoyl-L-lysine + Acyl-carrier protein (R12427, EC 2.3.1.181). Catalysed by lipoyl(octanoyl) transferase: UM93_03040.
(2) [Lipoyl-carrier protein E2]-N6-octanoyl-L-lysine => Enzyme N6-(dihydrolipoyl)lysine. [Lipoyl-carrier protein E2]-N6-octanoyl-L-lysine + [Fe-S] cluster scaffold protein carrying a [4Fe-4S]2+ cluster + 2 S-Adenosyl-L-methionine + 2 Reduced [2Fe-2S] ferredoxin + 8 H+ <=> Enzyme N6-(dihydrolipoyl)lysine + [Fe-S] cluster scaffold protein + 2 Hydrogen sulfide + 4 Fe2+ + 2 L-Methionine + 2 5'-Deoxyadenosine + 2 Oxidized [2Fe-2S] ferredoxin (R12423, EC 2.8.1.8). Catalysed by lipoyl synthase: UM93_03035.
(3) From the substrate of step 1: Octanoyl-[acp] => [Glycine cleavage system H]-N6-octanoyl-L-lysine. Octanoyl-[acp] + Glycine cleavage system H <=> [Glycine cleavage system H]-N6-octanoyl-L-lysine + Acyl-carrier protein (R12428, EC 2.3.1.181). Catalysed by lipoyl(octanoyl) transferase: UM93_03040.
(4) [Glycine cleavage system H]-N6-octanoyl-L-lysine => Dihydrolipoylprotein. [Glycine cleavage system H]-N6-octanoyl-L-lysine + [Fe-S] cluster scaffold protein carrying a [4Fe-4S]2+ cluster + 2 S-Adenosyl-L-methionine + 2 Reduced [2Fe-2S] ferredoxin + 8 H+ <=> Dihydrolipoylprotein + [Fe-S] cluster scaffold protein + 2 Hydrogen sulfide + 4 Fe2+ + 2 L-Methionine + 2 5'-Deoxyadenosine + 2 Oxidized [2Fe-2S] ferredoxin (R12424, EC 2.8.1.8). Catalysed by lipoyl synthase: UM93_03035.

Reaction sequence 8 (genes listed for only part of it)
(1) Chorismate <=> Isochorismate (R01717, EC 5.4.4.2). Catalysed by menaquinone-specific isochorismate synthase: UM93_10770.
(2) Isochorismate => 2-Succinyl-5-enolpyruvyl-6-hydroxy-3-cyclohexene-1-carboxylate. Isochorismate + 2-Oxoglutarate <=> 2-Succinyl-5-enolpyruvyl-6-hydroxy-3-cyclohexene-1-carboxylate + CO2 (R08165, EC 2.2.1.9). Catalysed by 2-succinyl-5-enolpyruvyl-6-hydroxy-3-cyclohexene-1-carboxylate synthase: UM93_10795.
(3) 2-Succinyl-5-enolpyruvyl-6-hydroxy-3-cyclohexene-1-carboxylate => (1R,6R)-6-Hydroxy-2-succinylcyclohexa-2,4-diene-1-carboxylate. Reaction R08166. No gene is listed for this step.
(4) (1R,6R)-6-Hydroxy-2-succinylcyclohexa-2,4-diene-1-carboxylate => 2-Succinylbenzoate. 2-Succinylbenzoate + H2O <=> (1R,6R)-6-Hydroxy-2-succinylcyclohexa-2,4-diene-1-carboxylate (R04031, EC 4.2.1.113). Catalysed by o-succinylbenzoate synthase: UM93_10800.
(5) 2-Succinylbenzoate => 2-Succinylbenzoyl-CoA. ATP + 2-Succinylbenzoate + CoA <=> AMP + Diphosphate + 2-Succinylbenzoyl-CoA (R04030, EC 6.2.1.26). Catalysed by o-succinylbenzoate---CoA ligase: UM93_11055.
(6) 2-Succinylbenzoyl-CoA => 1,4-Dihydroxy-2-naphthoyl-CoA. 2-Succinylbenzoyl-CoA <=> 1,4-Dihydroxy-2-naphthoyl-CoA + H2O (R07263, EC 4.1.3.36). Catalysed by naphthoate synthase: UM93_11050.
(7) 1,4-Dihydroxy-2-naphthoyl-CoA => 1,4-Dihydroxy-2-naphthoate. Reaction R07262. No gene is listed for this step.
(8) 1,4-Dihydroxy-2-naphthoate + all-trans-Polyprenyl diphosphate => Demethylmenaquinol. all-trans-Polyprenyl diphosphate + 1,4-Dihydroxy-2-naphthoate <=> Demethylmenaquinol + Diphosphate + CO2 (R10757, EC 2.5.1.74). Catalysed by 1,4-dihydroxy-2-naphthoate polyprenyltransferase: UM93_11060.
(9) Demethylmenaquinol => Menaquinol. Demethylmenaquinol + S-Adenosyl-L-methionine <=> Menaquinol + S-Adenosyl-L-homocysteine (R09736, EC 2.1.1.163). Catalysed by demethylmenaquinone methyltransferase / 2-methoxy-6-polyprenyl-1,4-benzoquinol methylase: UM93_10765.

Reaction sequence 9 (genes listed for only part of it)
(1) GTP => 2,5-Diamino-6-(5-phospho-D-ribosylamino)pyrimidin-4(3H)-one. GTP + 4 H2O <=> Formate + 2,5-Diamino-6-(5-phospho-D-ribosylamino)pyrimidin-4(3H)-one + 2 Orthophosphate (R00425, EC 3.5.4.25). Catalysed by GTP cyclohydrolase II: UM93_03520; 3,4-dihydroxy 2-butanone 4-phosphate synthase / GTP cyclohydrolase II: UM93_03515.
(2) 2,5-Diamino-6-(5-phospho-D-ribosylamino)pyrimidin-4(3H)-one => Dihydroneopterin phosphate. Reaction R11072. No gene is listed for this step.
(3) Dihydroneopterin phosphate => 7,8-Dihydroneopterin. Reaction R04621. No gene is listed for this step.
(4) 7,8-Dihydroneopterin => 6-(Hydroxymethyl)-7,8-dihydropterin. 7,8-Dihydroneopterin <=> Glycolaldehyde + 6-(Hydroxymethyl)-7,8-dihydropterin (R03504, EC 4.1.2.25). Catalysed by 7,8-dihydroneopterin aldolase/epimerase/oxygenase: UM93_14200.
(5) 6-(Hydroxymethyl)-7,8-dihydropterin => 6-Hydroxymethyl-7,8-dihydropterin diphosphate. ATP + 6-(Hydroxymethyl)-7,8-dihydropterin <=> AMP + 6-Hydroxymethyl-7,8-dihydropterin diphosphate (R03503, EC 2.7.6.3). Catalysed by 2-amino-4-hydroxy-6-hydroxymethyldihydropteridine diphosphokinase: UM93_14205.
(6) From the product of step 4: 6-(Hydroxymethyl)-7,8-dihydropterin => Dihydropteroate. 6-(Hydroxymethyl)-7,8-dihydropterin + 4-Aminobenzoate <=> Dihydropteroate + H2O (R03066, EC 2.5.1.15). Catalysed by dihydropteroate synthase: UM93_14195.
(7) From the product of step 5: 6-Hydroxymethyl-7,8-dihydropterin diphosphate => Dihydropteroate. 6-Hydroxymethyl-7,8-dihydropterin diphosphate + 4-Aminobenzoate <=> Diphosphate + Dihydropteroate (R03067, EC 2.5.1.15). Catalysed by dihydropteroate synthase: UM93_14195.
(8) Dihydropteroate => Dihydrofolate. ATP + Dihydropteroate + L-Glutamate <=> ADP + Orthophosphate + Dihydrofolate (R02237, EC 6.3.2.12, 6.3.2.17). Catalysed by dihydrofolate synthase / folylpolyglutamate synthase: UM93_05705.
(9) Dihydrofolate <=> Tetrahydrofolate. Tetrahydrofolate + NAD+ <=> Dihydrofolate + NADH + H+ (R00936, EC 1.5.1.3). Catalysed by dihydrofolate reductase: UM93_10065. Alternatively: Tetrahydrofolate + NADP+ <=> Dihydrofolate + NADPH + H+ (R00939, EC 1.5.1.3). Catalysed by dihydrofolate reductase: UM93_10065.

Reaction sequence 10
(1) L-Glutamine => Carbamoyl phosphate. 2 ATP + L-Glutamine + HCO3- + H2O <=> 2 ADP + Orthophosphate + L-Glutamate + Carbamoyl phosphate (R00575, EC 6.3.5.5). Catalysed by carbamoyl-phosphate synthase large subunit: carB (UM93_04720); carbamoyl-phosphate synthase small subunit: UM93_04715.
(2) Carbamoyl phosphate => N-Carbamoyl-L-aspartate. Carbamoyl phosphate + L-Aspartate <=> Orthophosphate + N-Carbamoyl-L-aspartate (R01397, EC 2.1.3.2). Catalysed by aspartate carbamoyltransferase catalytic subunit: UM93_04700.
(3) N-Carbamoyl-L-aspartate => (S)-Dihydroorotate. (S)-Dihydroorotate + H2O <=> N-Carbamoyl-L-aspartate (R01993, EC 3.5.2.3). Catalysed by dihydroorotase: UM93_04705.
(4) (S)-Dihydroorotate => Orotate. (S)-Dihydroorotate + Quinone <=> Orotate + Hydroquinone (R01868, EC 1.3.5.2). Catalysed by dihydroorotate dehydrogenase: UM93_04965.
(5) Orotate + 5-Phospho-alpha-D-ribose 1-diphosphate => Orotidine 5'-phosphate. Orotidine 5'-phosphate + Diphosphate <=> Orotate + 5-Phospho-alpha-D-ribose 1-diphosphate (R01870, EC 2.4.2.10). Catalysed by orotate phosphoribosyltransferase: UM93_15275.
(6) Orotidine 5'-phosphate => UMP. Orotidine 5'-phosphate <=> UMP + CO2 (R00965, EC 4.1.1.23). Catalysed by orotidine-5'-phosphate decarboxylase: UM93_04725.

Reaction sequence 11 (genes listed for only part of it)
(1) L-Glutamate => L-Glutamyl-tRNA(Glu). tRNA(Glu) + L-Glutamate + ATP <=> L-Glutamyl-tRNA(Glu) + Diphosphate + AMP (R05578, EC 6.1.1.17). Catalysed by glutamyl-tRNA synthetase: UM93_06460, UM93_15565.
(2) L-Glutamyl-tRNA(Glu) => (S)-4-Amino-5-oxopentanoate. Reaction R04109. No gene is listed for this step.
(3) (S)-4-Amino-5-oxopentanoate => 5-Aminolevulinate. 5-Aminolevulinate <=> (S)-4-Amino-5-oxopentanoate (R02272, EC 5.4.3.8). Catalysed by glutamate-1-semialdehyde 2,1-aminomutase: UM93_08405.
(4) 5-Aminolevulinate => Porphobilinogen. 2 5-Aminolevulinate <=> Porphobilinogen + 2 H2O (R00036, EC 4.2.1.24). Catalysed by porphobilinogen synthase: UM93_08415.
(5) Porphobilinogen => Hydroxymethylbilane. 4 Porphobilinogen + H2O <=> Hydroxymethylbilane + 4 Ammonia (R00084, EC 2.5.1.61). Catalysed by hydroxymethylbilane synthase: UM93_08425.
(6) Hydroxymethylbilane => Uroporphyrinogen III. Reaction R03165. No gene is listed for this step.
(7) Uroporphyrinogen III => Coproporphyrinogen III. Reaction R03197. No gene is listed for this step.
(8) Coproporphyrinogen III => Protoporphyrinogen IX. Reaction R03220 or R06895. No gene is listed for this step.
(9) Protoporphyrinogen IX => Protoporphyrin. Protoporphyrinogen IX + 3 Oxygen <=> Protoporphyrin + 3 Hydrogen peroxide (R03222, EC 1.3.3.4). Catalysed by protoporphyrinogen/coproporphyrinogen III oxidase: UM93_08440.
(10) Protoporphyrin => Heme. Protoporphyrin + Fe2+ <=> Heme + 2 H+ (R00310, EC 4.98.1.1). Catalysed by protoporphyrin/coproporphyrin ferrochelatase: UM93_08430.

Reaction sequence 12 (genes listed for only part of it)
(1) L-Glutamyl-tRNA(Glu) => (S)-4-Amino-5-oxopentanoate. Reaction R04109. No gene is listed for this step.
(2) (S)-4-Amino-5-oxopentanoate => 5-Aminolevulinate. Reaction R02272 (UM93_08405), as in step 3 of reaction sequence 11.
(3) 5-Aminolevulinate => Porphobilinogen. Reaction R00036 (UM93_08415), as in step 4 of reaction sequence 11.
(4) Porphobilinogen => Hydroxymethylbilane. Reaction R00084 (UM93_08425), as in step 5 of reaction sequence 11.
(5) Hydroxymethylbilane => Uroporphyrinogen III. Reaction R03165. No gene is listed for this step.
(6) Uroporphyrinogen III => Precorrin 2. 2 S-Adenosyl-L-methionine + Uroporphyrinogen III <=> 2 S-Adenosyl-L-homocysteine + Precorrin 2 (R03194, EC 2.1.1.107). Catalysed by uroporphyrin-III C-methyltransferase / precorrin-2 dehydrogenase / sirohydrochlorin ferrochelatase: UM93_10665.
(7) Precorrin 2 => Sirohydrochlorin. Precorrin 2 + NAD+ <=> Sirohydrochlorin + NADH + H+ (R03947, EC 1.3.1.76). Catalysed by uroporphyrin-III C-methyltransferase / precorrin-2 dehydrogenase / sirohydrochlorin ferrochelatase: UM93_10665.
(8) Sirohydrochlorin => Siroheme. Siroheme + 2 H+ <=> Fe2+ + Sirohydrochlorin (R02864, EC 4.99.1.4). Catalysed by uroporphyrin-III C-methyltransferase / precorrin-2 dehydrogenase / sirohydrochlorin ferrochelatase: UM93_10665.

Reaction sequence 13 (genes listed for only part of it)
(1) Sulfur-carrier protein => Adenylyl-[sulfur-carrier protein]. Reaction R07459. No gene is listed for this step.
(2) Adenylyl-[sulfur-carrier protein] => Thiocarboxy-[sulfur-carrier protein]. Reaction R07461. No gene is listed for this step.
(3) New starting compound: L-Tyrosine => Iminoglycine. Reaction R10246. No gene is listed for this step.
(4) 1-Deoxy-D-xylulose 5-phosphate + Iminoglycine + Thiocarboxy-[sulfur-carrier protein] => 2-[(2R,5Z)-2-Carboxy-4-methylthiazol-5(2H)-ylidene]ethyl phosphate. 1-Deoxy-D-xylulose 5-phosphate + Iminoglycine + Thiocarboxy-[sulfur-carrier protein] <=> 2-[(2R,5Z)-2-Carboxy-4-methylthiazol-5(2H)-ylidene]ethyl phosphate + Sulfur-carrier protein + 2 H2O (R10247, EC 2.8.1.10). Catalysed by thiazole synthase: UM93_08475.
(5) 2-[(2R,5Z)-2-Carboxy-4-methylthiazol-5(2H)-ylidene]ethyl phosphate => 2-(2-Carboxy-4-methylthiazol-5-yl)ethyl phosphate. Reaction R09977. No gene is listed for this step.
(6) New starting compound: Aminoimidazole ribotide => 4-Amino-2-methyl-5-(phosphooxymethyl)pyrimidine. Aminoimidazole ribotide + S-Adenosyl-L-methionine <=> 4-Amino-2-methyl-5-(phosphooxymethyl)pyrimidine + 5'-Deoxyadenosine + L-Methionine + Formate + CO (R03472, EC 4.1.99.17). Catalysed by phosphomethylpyrimidine synthase: UM93_06270.
(7) 4-Amino-2-methyl-5-(phosphooxymethyl)pyrimidine => 4-Amino-5-hydroxymethyl-2-methylpyrimidine diphosphate. ATP + 4-Amino-2-methyl-5-(phosphooxymethyl)pyrimidine <=> ADP + 4-Amino-5-hydroxymethyl-2-methylpyrimidine diphosphate (R04509, EC 2.7.4.7). Catalysed by hydroxymethylpyrimidine/phosphomethylpyrimidine kinase: UM93_12875.
(8) 4-Amino-5-hydroxymethyl-2-methylpyrimidine diphosphate + 2-(2-Carboxy-4-methylthiazol-5-yl)ethyl phosphate => Thiamin monophosphate. 4-Amino-5-hydroxymethyl-2-methylpyrimidine diphosphate + 2-(2-Carboxy-4-methylthiazol-5-yl)ethyl phosphate <=> Thiamin monophosphate + Diphosphate + CO2 (R10712, EC 2.5.1.3). Catalysed by thiamine-phosphate pyrophosphorylase: UM93_12870.
(9) Thiamin monophosphate => Thiamin diphosphate. ATP + Thiamin monophosphate <=> ADP + Thiamin diphosphate (R00617, EC 2.7.4.16). Catalysed by thiamine-monophosphate kinase: UM93_06385.

Reaction sequence 14 (genes listed for only part of it)
(1) L-Glutamyl-tRNA(Glu) => (S)-4-Amino-5-oxopentanoate. Reaction R04109. No gene is listed for this step.
(2) (S)-4-Amino-5-oxopentanoate => 5-Aminolevulinate. Reaction R02272 (UM93_08405), as in step 3 of reaction sequence 11.
(3) 5-Aminolevulinate => Porphobilinogen. Reaction R00036 (UM93_08415), as in step 4 of reaction sequence 11.
(4) Porphobilinogen => Hydroxymethylbilane. Reaction R00084 (UM93_08425), as in step 5 of reaction sequence 11.
(5) Hydroxymethylbilane => Uroporphyrinogen III. Reaction R03165. No gene is listed for this step.
(6) Uroporphyrinogen III => Coproporphyrinogen III. Reaction R03197. No gene is listed for this step.
(7) Coproporphyrinogen III => Coproporphyrin III. Coproporphyrinogen III + 3 Oxygen <=> Coproporphyrin III + 3 Hydrogen peroxide (R04178, EC 1.3.3.15). Catalysed by protoporphyrinogen/coproporphyrinogen III oxidase: UM93_08440.
(8) Coproporphyrin III => Fe-coproporphyrin III. Fe-coproporphyrin III + 2 H+ <=> Coproporphyrin III + Fe2+ (R11329, EC 4.99.1.9). Catalysed by protoporphyrin/coproporphyrin ferrochelatase: UM93_08430.
(9) Fe-coproporphyrin III => Heme. Reaction R11522. No gene is listed for this step.

Reaction sequence 15 (genes listed for only part of it)
(1) L-Tryptophan => L-Formylkynurenine. L-Tryptophan + Oxygen <=> L-Formylkynurenine (R00678, EC 1.13.11.11). Catalysed by tryptophan 2,3-dioxygenase: UM93_11910.
(2) L-Formylkynurenine => L-Kynurenine. Reaction R01959. No gene is listed for this step.
(3) L-Kynurenine => 3-Hydroxy-L-kynurenine. Reaction R01960. No gene is listed for this step.
(4) 3-Hydroxy-L-kynurenine => 3-Hydroxyanthranilate. 3-Hydroxy-L-kynurenine + H2O <=> 3-Hydroxyanthranilate + L-Alanine (R02668, EC 3.7.1.3). Catalysed by kynureninase: UM93_08015.
(5) 3-Hydroxyanthranilate => 2-Amino-3-carboxymuconate semialdehyde. Reaction R02665. No gene is listed for this step.
(6) 2-Amino-3-carboxymuconate semialdehyde => Quinolinate. Quinolinate + H2O <=> 2-Amino-3-carboxymuconate semialdehyde (R04293). Non-enzymatic.
(7) Quinolinate => Nicotinate D-ribonucleotide. Reaction R03348 (UM93_06705), as in step 3 of reaction sequence 1.
(8) Nicotinate D-ribonucleotide => Deamino-NAD+. Reaction R03005 (UM93_05625), as in step 4 of reaction sequence 1.
(9) Deamino-NAD+ => NAD+. Reaction R00189 (UM93_15205), as in step 5 of reaction sequence 1.

Reaction sequence 16 (genes listed for only part of it)
(1) L-Valine <=> 3-Methyl-2-oxobutanoic acid. L-Valine + 2-Oxoglutarate <=> 3-Methyl-2-oxobutanoic acid + L-Glutamate (R01214, EC 2.6.1.42). Catalysed by branched-chain amino acid aminotransferase: UM93_06470.
(2) 3-Methyl-2-oxobutanoic acid => 2-Dehydropantoate. 5,10-Methylenetetrahydrofolate + 3-Methyl-2-oxobutanoic acid + H2O <=> Tetrahydrofolate + 2-Dehydropantoate (R01226, EC 2.1.2.11). Catalysed by 3-methyl-2-oxobutanoate hydroxymethyltransferase: UM93_02965.
(3) 2-Dehydropantoate => (R)-Pantoate. Reaction R02472. No gene is listed for this step.
(4) New starting compound: L-Aspartate => beta-Alanine. L-Aspartate <=> beta-Alanine + CO2 (R00489, EC 4.1.1.11). Catalysed by aspartate 1-decarboxylase: UM93_11960.
(5) (R)-Pantoate + beta-Alanine => Pantothenate. ATP + (R)-Pantoate + beta-Alanine <=> AMP + Diphosphate + Pantothenate (R02473, EC 6.3.2.1). Catalysed by pantoate--beta-alanine ligase: UM93_14230.

Reaction sequence 17 (genes listed for only part of it)
(1) GTP => (8S)-3',8-Cyclo-7,8-dihydroguanosine 5'-triphosphate. GTP + S-Adenosyl-L-methionine + Reduced acceptor <=> (8S)-3',8-Cyclo-7,8-dihydroguanosine 5'-triphosphate + 5'-Deoxyadenosine + L-Methionine + Acceptor (R09394, EC 4.1.99.22). Catalysed by GTP 3',8-cyclase: UM93_01610.
(2) (8S)-3',8-Cyclo-7,8-dihydroguanosine 5'-triphosphate => Precursor Z. (8S)-3',8-Cyclo-7,8-dihydroguanosine 5'-triphosphate + H2O <=> Precursor Z + Diphosphate (R11372, EC 4.6.1.17). Catalysed by cyclic pyranopterin monophosphate synthase: UM93_01685.
(3) Precursor Z => Molybdopterin. Precursor Z + 2 Thiocarboxy-[sulfur-carrier protein] <=> Molybdopterin + 2 Sulfur-carrier protein (R09395, EC 2.8.1.12). Catalysed by molybdopterin synthase catalytic subunit: UM93_01695.
(4) Molybdopterin => Adenylated molybdopterin. Reaction R09726. No gene is listed for this step.
(5) Adenylated molybdopterin => Molybdoenzyme molybdenum cofactor. Adenylated molybdopterin + Molybdate <=> Molybdoenzyme molybdenum cofactor + AMP + H2O (R09735, EC 2.10.1.1). Catalysed by molybdopterin molybdotransferase: UM93_01680, UM93_16370.

Further reactions
- Malonyl-[acp] methyl ester => 3-Ketoglutaryl-[acp] methyl ester. Malonyl-[acp] methyl ester + Malonyl-[acyl-carrier protein] <=> 3-Ketoglutaryl-[acp] methyl ester + CO2 + Acyl-carrier protein (R10115, EC 2.3.1.179). Catalysed by 3-oxoacyl-[acyl-carrier-protein] synthase II: UM93_06185.
- 3-Ketoglutaryl-[acp] methyl ester => 3-Hydroxyglutaryl-[acp] methyl ester. 3-Ketoglutaryl-[acp] methyl ester + NADPH + H+ <=> 3-Hydroxyglutaryl-[acp] methyl ester + NADP+ (R10116, EC 1.1.1.100). Catalysed by 3-oxoacyl-[acyl-carrier protein] reductase: UM93_00420, UM93_04055, UM93_04060, UM93_04240, UM93_09530.
- Glutaryl-[acp] methyl ester => 3-Ketopimeloyl-[acp] methyl ester. Glutaryl-[acp] methyl ester + Malonyl-[acyl-carrier protein] <=> 3-Ketopimeloyl-[acp] methyl ester + CO2 + Acyl-carrier protein (R10119, EC 2.3.1.179). Catalysed by 3-oxoacyl-[acyl-carrier-protein] synthase II: UM93_06185.
- 3-Ketopimeloyl-[acp] methyl ester => 3-Hydroxypimeloyl-[acp] methyl ester. 3-Ketopimeloyl-[acp] methyl ester + NADPH + H+ <=> 3-Hydroxypimeloyl-[acp] methyl ester + NADP+ (R10120, EC 1.1.1.100). Catalysed by 3-oxoacyl-[acyl-carrier protein] reductase: UM93_00420, UM93_04055, UM93_04060, UM93_04240, UM93_09530.
- D-Ribulose 5-phosphate => L-3,4-Dihydroxybutan-2-one 4-phosphate. D-Ribulose 5-phosphate <=> L-3,4-Dihydroxybutan-2-one 4-phosphate + Formate (R07281, EC 4.1.99.12). Catalysed by 3,4-dihydroxy 2-butanone 4-phosphate synthase / GTP cyclohydrolase II: UM93_03515.
- 5-Amino-6-(1-D-ribitylamino)uracil + L-3,4-Dihydroxybutan-2-one 4-phosphate => 6,7-Dimethyl-8-(D-ribityl)lumazine. 5-Amino-6-(1-D-ribitylamino)uracil + L-3,4-Dihydroxybutan-2-one 4-phosphate <=> 6,7-Dimethyl-8-(D-ribityl)lumazine + 2 H2O + Orthophosphate (R04457, EC 2.5.1.78). Catalysed by 6,7-dimethyl-8-ribityllumazine synthase: UM93_03525.
- Riboflavin => FMN. ATP + Riboflavin <=> ADP + FMN (R00549, EC 2.7.1.26). Catalysed by riboflavin kinase / FMN adenylyltransferase: UM93_01565.
- FMN => FAD. ATP + FMN <=> Diphosphate + FAD (R00161, EC 2.7.7.2). Catalysed by riboflavin kinase / FMN adenylyltransferase: UM93_01565.
- 2-Methoxy-6-all-trans-polyprenyl-1,4-benzoquinol => 5-Methoxy-2-methyl-3-(all-trans-polyprenyl)benzene-1,4-diol. S-Adenosyl-L-methionine + 2-Methoxy-6-all-trans-polyprenyl-1,4-benzoquinol <=> S-Adenosyl-L-homocysteine + 5-Methoxy-2-methyl-3-(all-trans-polyprenyl)benzene-1,4-diol (R09737, EC 2.1.1.201). Catalysed by demethylmenaquinone methyltransferase / 2-methoxy-6-polyprenyl-1,4-benzoquinol methylase: UM93_10765.
- D-Fructose 6-phosphate => D-Mannose 6-phosphate. D-Mannose 6-phosphate <=> D-Fructose 6-phosphate (R00772, EC 5.3.1.8). Catalysed by mannose-6-phosphate isomerase: UM93_00545.
- D-Glucose 1-phosphate => UDP-glucose. UTP + D-Glucose 1-phosphate <=> Diphosphate + UDP-glucose (R00289, EC 2.7.7.9). Catalysed by UTP--glucose-1-phosphate uridylyltransferase: UM93_09130.
- UDP-glucose => UDP-glucuronate. UDP-glucose + H2O + 2 NAD+ <=> UDP-glucuronate + 2 NADH + 2 H+ (R00286, EC 1.1.1.22). Catalysed by UDPglucose 6-dehydrogenase: UM93_03640.
- 2-Oxo-3-hydroxy-4-phosphobutanoate <=> O-Phospho-4-hydroxy-L-threonine. O-Phospho-4-hydroxy-L-threonine + 2-Oxoglutarate <=> 2-Oxo-3-hydroxy-4-phosphobutanoate + L-Glutamate (R05085, EC 2.6.1.52). Catalysed by phosphoserine aminotransferase: UM93_16330.
- 3-Aminopropanal => beta-Alanine. 3-Aminopropanal + NAD+ + H2O <=> beta-Alanine + NADH + H+ (R00904, EC 1.2.1.3). Catalysed by aldehyde dehydrogenase (NAD+): UM93_05480.
- 8-Amino-7-(carboxyamino)nonanoate => Dethiobiotin. 8-Amino-7-(carboxyamino)nonanoate + ATP <=> Dethiobiotin + ADP + Orthophosphate (R12934, EC 6.3.3.3). Catalysed by dethiobiotin synthetase: UM93_10160.
- Dihydrolipoylprotein => Enzyme N6-(dihydrolipoyl)lysine. Dihydrolipoylprotein + Lipoyl-carrier protein E2 <=> Glycine cleavage system H + Enzyme N6-(dihydrolipoyl)lysine (R12432, EC 2.3.1.204). Catalysed by lipoyl-[GcvH]:protein N-lipoyltransferase: UM93_05415.
- D-Ribose 5-phosphate + D-Glyceraldehyde 3-phosphate + L-Glutamine => Pyridoxal phosphate. D-Ribose 5-phosphate + D-Glyceraldehyde 3-phosphate + L-Glutamine <=> Pyridoxal phosphate + L-Glutamate + 3 H2O + Orthophosphate (R10089, EC 4.3.3.6). Catalysed by pyridoxal 5'-phosphate synthase pdxS subunit: UM93_04490; pyridoxal 5'-phosphate synthase pdxT subunit: UM93_04520.
- Chorismate => 4-Amino-4-deoxychorismate. Chorismate + L-Glutamine <=> 4-Amino-4-deoxychorismate + L-Glutamate (R01716, EC 2.6.1.85). Catalysed by para-aminobenzoate synthetase component II: UM93_12945; para-aminobenzoate synthetase: UM93_11765.
- 4-Amino-4-deoxychorismate => 4-Aminobenzoate. 4-Amino-4-deoxychorismate <=> 4-Aminobenzoate + Pyruvate (R05553, EC 4.1.3.38). Catalysed by 4-amino-4-deoxychorismate lyase: UM93_11780.
- Phylloquinone => Phylloquinol. Phylloquinone + NADH + H+ <=> Phylloquinol + NAD+ (R03816, EC 1.6.5.2). Catalysed by NAD(P)H dehydrogenase (quinone): UM93_12135.
- Heme => Heme O. Heme + H2O + trans,trans-Farnesyl diphosphate <=> Heme O + Diphosphate (R07411, EC 2.5.1.141). Catalysed by heme o synthase: UM93_03950.
- Heme O => Heme A. Heme O + H2O + 2 Acceptor <=> Heme A + 2 Reduced acceptor (R07412, EC 1.17.99.9). Catalysed by heme a synthase: UM93_03955.
- GTP => 7,8-Dihydroneopterin 3'-triphosphate. GTP + H2O <=> 7,8-Dihydroneopterin 3'-triphosphate + Formate (R00424, EC 3.5.4.16). Catalysed by GTP cyclohydrolase IA: UM93_14190.
- 4-Methyl-5-(2-phosphooxyethyl)thiazole + 4-Amino-5-hydroxymethyl-2-methylpyrimidine diphosphate => Thiamin monophosphate. 4-Amino-5-hydroxymethyl-2-methylpyrimidine diphosphate + 4-Methyl-5-(2-phosphooxyethyl)thiazole <=> Diphosphate + Thiamin monophosphate (R03223, EC 2.5.1.3). Catalysed by thiamine-phosphate pyrophosphorylase: UM93_12870.
- Menaquinone => Menaquinol. Menaquinone + H+ + NADH <=> Menaquinol + NAD+ (R02964, EC 1.6.5.2). Catalysed by NAD(P)H dehydrogenase (quinone): UM93_12135.
- Dihydrofolate <=> Folate. Dihydrofolate + NAD+ <=> Folate + NADH + H+ (R02235, EC 1.5.1.3). Catalysed by dihydrofolate reductase: UM93_10065.
- Folate => Tetrahydrofolate. Tetrahydrofolate + 2 NAD+ <=> Folate + 2 NADH + 2 H+ (R00937, EC 1.5.1.3). Catalysed by dihydrofolate reductase: UM93_10065.
- Tetrahydrofolate <=> THF-L-glutamate. ATP + Tetrahydrofolate + L-Glutamate <=> ADP + Orthophosphate + THF-L-glutamate (R00942, EC 6.3.2.17). Catalysed by dihydrofolate synthase / folylpolyglutamate synthase: UM93_05705.
- Folate => Tetrahydrofolate. Tetrahydrofolate + 2 NADP+ <=> Folate + 2 NADPH + 2 H+ (R00940, EC 1.5.1.3). Catalysed by dihydrofolate reductase: UM93_10065.
- Dihydrofolate <=> Folate. Dihydrofolate + NADP+ <=> Folate + NADPH + H+ (R02236, EC 1.5.1.3). Catalysed by dihydrofolate reductase: UM93_10065.
- 4-Amino-5-hydroxymethyl-2-methylpyrimidine => 4-Amino-2-methyl-5-(phosphooxymethyl)pyrimidine. ATP + 4-Amino-5-hydroxymethyl-2-methylpyrimidine <=> ADP + 4-Amino-2-methyl-5-(phosphooxymethyl)pyrimidine (R03471, EC 2.7.1.49). Catalysed by hydroxymethylpyrimidine/phosphomethylpyrimidine kinase: UM93_12875.
- 5-(2-Hydroxyethyl)-4-methylthiazole => 4-Methyl-5-(2-phosphooxyethyl)thiazole. ATP + 5-(2-Hydroxyethyl)-4-methylthiazole <=> ADP + 4-Methyl-5-(2-phosphooxyethyl)thiazole (R04448, EC 2.7.1.50). Catalysed by hydroxyethylthiazole kinase: UM93_12865.
- Enzyme N6-(dihydrolipoyl)lysine <=> Enzyme N6-(lipoyl)lysine. Enzyme N6-(dihydrolipoyl)lysine + NAD+ <=> Enzyme N6-(lipoyl)lysine + NADH + H+ (R07618, EC 1.8.1.4). Catalysed by dihydrolipoyl dehydrogenase: UM93_03085.
- Pyridoxal <=> Pyridoxal phosphate. ATP + Pyridoxal <=> ADP + Pyridoxal phosphate (R00174, EC 2.7.1.35). Catalysed by pyridoxine kinase: UM93_08700.
- L-Methionine => S-Adenosyl-L-methionine. Orthophosphate + Diphosphate + S-Adenosyl-L-methionine <=> ATP + L-Methionine + H2O (R00177, EC 2.5.1.6). Catalysed by S-adenosylmethionine synthetase: UM93_04760.
- Nicotinamide => Nicotinate. Nicotinamide + H2O <=> Nicotinate + Ammonia (R01268, EC 3.5.1.19). Catalysed by nicotinamidase/pyrazinamidase: UM93_07040.
- Nicotinate => Nicotinate D-ribonucleotide. Nicotinate D-ribonucleotide + Diphosphate + ADP + Orthophosphate <=> Nicotinate + 5-Phospho-alpha-D-ribose 1-diphosphate + ATP + H2O + H+ (R01724, EC 6.3.4.21). Catalysed by nicotinate phosphoribosyltransferase: UM93_07035.
- Pyridoxine <=> Pyridoxine phosphate. ATP + Pyridoxine <=> ADP + Pyridoxine phosphate (R01909, EC 2.7.1.35). Catalysed by pyridoxine kinase: UM93_08700.
- L-Cysteine => [Enzyme]-S-sulfanylcysteine. [Enzyme]-cysteine + L-Cysteine <=> [Enzyme]-S-sulfanylcysteine + L-Alanine (R07460, EC 2.8.1.7). Catalysed by cysteine desulfurase: UM93_06700, UM93_07890.
- Octanoic acid => [Lipoyl-carrier protein E2]-N6-octanoyl-L-lysine. ATP + Octanoic acid + Lipoyl-carrier protein E2 <=> [Lipoyl-carrier protein E2]-N6-octanoyl-L-lysine + AMP + Diphosphate (R12429, EC 6.3.1.20). Catalysed by lipoate---protein ligase: UM93_04095.
- 7,8-Dihydrobiopterin => Tetrahydrobiopterin. Tetrahydrobiopterin + NADP+ <=> 7,8-Dihydrobiopterin + NADPH + H+ (R11765, EC 1.5.1.3). Catalysed by dihydrofolate reductase: UM93_10065.
- THF-polyglutamate <=> THF-polyglutamate. ATP + THF-polyglutamate(n) + L-Glutamate <=> ADP + Orthophosphate + THF-polyglutamate(n+1) (R04241, EC 6.3.2.17). Catalysed by dihydrofolate synthase / folylpolyglutamate synthase: UM93_05705.

This pathway is Biosynthesis of cofactors - Psychromicrobium lacuslunae.
KEGG pathway ari01240
Class: Pathway map

Modules complete in this genome
- Adenine ribonucleotide biosynthesis, IMP => ADP,ATP (M00049)
- Pyrimidine ribonucleotide biosynthesis, UMP => UDP/UTP,CDP/CTP (M00052)
- C1-unit interconversion, prokaryotes (M00140)
- NAD biosynthesis, aspartate => quinolinate => NAD (M00115)
- Coenzyme A biosynthesis, pantothenate => CoA (M00120)
- Biotin biosynthesis, pimeloyl-ACP/CoA => biotin (M00123)
- Lipoic acid biosynthesis, plants and bacteria, octanoyl-ACP => dihydrolipoyl-E2/H (M00881)
- Pyridoxal phosphate biosynthesis, R5P + glyceraldehyde-3P + glutamine => pyridoxal-P (M00916)
